One subsystem of AGORA2 Providencia alcalifaciens RIMD 1656011, a genome-scale metabolic model of Providencia alcalifaciens RIMD 1656011, version 2.01: 3 reactions and 3 genes.
Reactions are grouped by the subsystem they have in other AGORA2 strains.

reaction | equation | compartment | EC | gene rule | PMID
Prolyl-tRNA synthetase | ATP + L-proline + tRNA(Pro) → AMP + Diphosphate + L-Prolyl-tRNA(Pro) | cytoplasm | 6.1.1.15 | HMPREF1565_RS15720 | -
glutamyl-tRNA reductase | L-Glutamyl-tRNA(Glu) + H+ + NADPH → L-Glutamate 1-semialdehyde + NADP+ + tRNA (Glu) | cytoplasm | 1.2.1.70 | HMPREF1565_RS15305 | -
Glutamyl-tRNA synthetase | ATP + L-glutamate + tRNA (Glu) → AMP + L-Glutamyl-tRNA(Glu) + Diphosphate | cytoplasm | 6.1.1.17 | HMPREF1565_RS09295 | -

Subsystem: tRNA Charging